One subsystem of KBase model GCF_000018145.1, a genome-scale metabolic model of Dinoroseobacter shibae DFL 12 = DSM 16493: 5 reactions and 12 genes.
The model file names no subsystems; reactions are grouped by the subsystem or pathway that their identifiers have in BiGG, VMH, KEGG or MetaCyc, so a group may be only a fragment of its pathway.

1. (R,R)-Butane-2,3-diol:NAD+ oxidoreductase, EC 1.1.1.4
   NAD + BDOH ⇌ NADH + H+ + ACTN  (cytosol)
   Genes: DSHI_RS20870

2. Acetoin:NAD+ oxidoreductase, EC 1.1.1.-, 1.1.1.304, 1.1.1.5
   NAD + ACTN ⇌ NADH + H+ + DTYL  (cytosol)
   Genes: DSHI_RS12615

3. Butanoyl-CoA:acetate CoA-transferase, EC 2.8.3.8
   Acetate + Butyryl-CoA ⇌ Acetyl-CoA + Butyrate  (cytosol)
   Genes: DSHI_RS03630

4. (R)-Malate:NAD+ oxidoreductase (decarboxylating), EC 1.1.1.83
   NAD + D-Malate → NADH + CO2 + Pyruvate  (cytosol)
   Genes: DSHI_RS03960

5. Acetoacetate:CoA ligase (AMP-forming), EC 6.2.1.16
   ATP + CoA + Acetoacetate → PPi + AMP + H+ + Acetoacetyl-CoA  (cytosol)
   Genes: DSHI_RS01870 and DSHI_RS05125 and DSHI_RS17235 and DSHI_RS03580 and DSHI_RS18805 and DSHI_RS15220 and DSHI_RS06215 and DSHI_RS04370

Genes: DSHI_RS20870, DSHI_RS03630, DSHI_RS12615, DSHI_RS03960, DSHI_RS01870, DSHI_RS05125, DSHI_RS17235, DSHI_RS03580, DSHI_RS18805, DSHI_RS15220, DSHI_RS06215, DSHI_RS04370

Subsystem: Butanoate metabolism